One subsystem of AGORA2 Escherichia coli KTE74, a genome-scale metabolic model of Escherichia coli KTE74, version 2.01: 6 reactions and 2 genes.

1. 7-alpha-hydroxysteroid dehydrogenase
   Cholate + NAD+ ⇌ 3alpha,12alpha-Dihydroxy-7-oxo-5beta-cholanate + H+ + NADH  (cytosol)

2. 7-alpha hydroxysteroid dehydrogenase, NAD+ dependent, cholate specific, periplasmatic
   Cholate [periplasm] + NAD+ [cytosol] ⇌ 3alpha,12alpha-Dihydroxy-7-oxo-5beta-cholanate [periplasm] + H+ [cytosol] + NADH [cytosol]

3. 7-alpha hydroxysteroid dehydrogenase, NAD+ dependent, chenodeoxycholate specific, periplasmatic
   chenodeoxycholate [periplasm] + NAD+ [cytosol] ⇌ 7-Dehydrochenodeoxycholate [periplasm] + H+ [cytosol] + NADH [cytosol]

4. Glycodeoxycholate hydrolysis by bile salt hydrolase (EC 3.5.1.24), periplasmatic
   Glycodeoxycholic Acid + H2O → deoxycholic acid + Glycine + H+  (periplasm)

5. rxn03289
   3alpha,7alpha,12alpha,24-Tetrahydroxy-5beta-cholestanoyl-CoA + NAD+ ⇌ 3alpha,7alpha,12alpha-trihydroxy-24-oxo-5beta-cholestan-26-oyl-CoA(4-) + H+ + NADH  (cytosol)
   Genes: A1UK_RS02815 or A1UK_RS10805

6. Taurodeoxycholate hydrolysis by bile salt hydrolase (EC 3.5.1.24), periplasmatic
   H2O + Taurodeoxycholic acid → deoxycholic acid + Taurine  (periplasm)

Subsystem: Bile acid metabolism